AGORA2 Escherichia coli O104 H4 str H112180282: Geraniol degradation
Organism: Escherichia coli O104 H4 str H112180282
4 reactions and 9 genes.

- Geranyl diphosphate + H2O <-> (3R)-Linalool + Diphosphate in the cytosol. geranyl-diphosphate diphosphate-lyase [(3R)-linalool-forming], encoded by I1C_RS0106670 or WP_001386685.1.
- H2O + NAD+ + trans-Citral <-> Geranic acid + 2 H+ + NADH in the cytosol. geranial:NAD+ oxidoreductase, encoded by I1C_RS0121580 or WP_001289162.1 or WP_000799956.1.
- 3-Hydroxy-5-methylhex-4-enoyl-CoA + NAD+ <-> 5-Methyl-3-oxo-4-hexenoyl-CoA + H+ + NADH in the cytosol. 3-hydroxy-5-methylhex-4-enoyl-CoA:NAD+ oxidoreductase, encoded by I1C_RS0115570 or I1C_RS0124165.
- 3-Hydroxy-3-(4-methylpent-3-en-1-yl)glutaryl-CoA <-> 7-Methyl-3-oxo-6-octenoyl-CoA + Acetate in the cytosol. 3-hydroxy-3-(4-methylpent-3-en-1-yl)glutaryl-CoA acetate-lyase, encoded by WP_000224714.1 or I1C_RS0120610.

Genes: I1C_RS0106670, WP_001386685.1, I1C_RS0121580, WP_001289162.1, WP_000799956.1, I1C_RS0115570, I1C_RS0124165, WP_000224714.1, I1C_RS0120610